AGORA2 Bacteroidetes oral taxon 274 str F0058: Fatty acid synthesis
Organism: Bacteroidetes oral taxon 274 str F0058
66 reactions and 12 genes.

1. Fatty-Acid- Coenzyme A Ligase (Tetradecanoate) (FACOAL140i), EC 6.2.1.3
   ATP + CoA + tetradecanoate (n-C14:0) -> AMP + Diphosphate + Tetradecanoyl-CoA (n-C14:0CoA)  (cytosol)
   Genes: HMPREF0156_RS08495

2. C160 Fatty Acid Activation (FACOAL160i), EC 6.2.1.3
   ATP + CoA + Hexadecanoate (n-C16:0) -> AMP + Palmitoyl-CoA (n-C16:0CoA) + Diphosphate  (cytosol)
   Genes: HMPREF0156_RS08495

3. Fatty-Acid- Coenzyme A Ligase (Hexadecenoate) (FACOAL161)
   ATP + CoA + Hexadecenoate (n-C16:1) <-> AMP + Hexadecenoyl-CoA (n-C16:1CoA) + Diphosphate  (cytosol)
   Genes: HMPREF0156_RS08495

4. C180 Fatty Acid Activation (FACOAL180i), EC 6.2.1.3
   ATP + CoA + octadecanoate (n-C18:0) -> AMP + Diphosphate + Stearoyl-CoA (n-C18:0CoA)  (cytosol)
   Genes: HMPREF0156_RS08495

5. C181 Fatty Acid Activation (FACOAL181i), EC 6.2.1.3
   ATP + CoA + octadecenoate (n-C18:1) -> AMP + Octadecenoyl-CoA (n-C18:1CoA) + Diphosphate  (cytosol)
   Genes: HMPREF0156_RS08495

6. fatty-acid--CoA ligase (ANTEISO15) (FACOALAI15), EC 6.2.1.3
   ATP + CoA + Fatty acid (Anteiso-C15:0) <-> fa4coa,Anteiso-C15:0 CoA Anteisopentadecanoyl-CoA + AMP + Diphosphate  (cytosol)
   Genes: HMPREF0156_RS08495

7. fatty-acid--CoA ligase (ISO14) (FACOALI14), EC 6.2.1.3
   ATP + CoA + Fatty acid (Iso-C14:0) <-> AMP + fa1coa,Iso-C14:0 CoA Isotetradecanoyl-CoA + Diphosphate  (cytosol)
   Genes: HMPREF0156_RS08495

8. fatty-acid--CoA ligase (ISO15) (FACOALI15), EC 6.2.1.3
   ATP + CoA + Fatty acid (Iso-C15:0) <-> AMP + fa3coa,Iso-C15:0 CoA Isopentadecanoyl-CoA + Diphosphate  (cytosol)
   Genes: HMPREF0156_RS08495

9. fatty-acid--CoA ligase (ISO16) (FACOALI16), EC 6.2.1.3
   ATP + CoA + Fatty acid (iso-C16:0) <-> AMP + fa6coa,Iso-C16:0 CoA Isohexadecanoyl-CoA + Diphosphate  (cytosol)
   Genes: HMPREF0156_RS08495

10. b-ketoacyl synthetase (Iso-C17:0) (KAS11), EC 2.3.1.41
   17 H+ + Isovaleryl-CoA + 6 Malonyl-CoA + 12 NADPH -> 6 CO2 + 7 CoA + Fatty acid (Iso-C17:0) + 5 H2O + 12 NADP+  (cytosol)

11. fatty-acid--CoA ligase (ISO17) (FACOALI17), EC 6.2.1.3
   ATP + CoA + Fatty acid (Iso-C17:0) <-> AMP + fa11coa, Iso-C17:0 CoA Isoheptadecanoyl-CoA + Diphosphate  (cytosol)
   Genes: HMPREF0156_RS08495

12. b-ketoacyl synthetase (Anteiso-C17:0) (KAS12), EC 2.3.1.41
   2-methylbutanoyl-CoA(4-) + 17 H+ + 6 Malonyl-CoA + 12 NADPH -> 6 CO2 + 7 CoA + Fatty acid (Anteiso-C17:0) + 5 H2O + 12 NADP+  (cytosol)

13. fatty-acid--CoA ligase (ANTEISO17) (FACOALAI17), EC 6.2.1.3
   ATP + CoA + Fatty acid (Anteiso-C17:0) <-> fa12coa,Anteiso-C17:0 CoA Anteisoheptadecanoyl-CoA + AMP + Diphosphate  (cytosol)
   Genes: HMPREF0156_RS08495

14. 3-oxoacyl-[acyl-carrier-protein] reductase (n-C10:0) (3OAR100), EC 1.1.1.100
   3-Oxodecanoyl-[acyl-carrier protein] + H+ + NADPH <-> (R)-3-Hydroxydecanoyl-[acyl-carrier protein] + NADP+  (cytosol)
   Genes: HMPREF0156_RS03565 or HMPREF0156_RS06845 or HMPREF0156_RS04010 or HMPREF0156_RS03265 or HMPREF0156_RS05865 or HMPREF0156_RS05335

15. 10-methyl-3-oxo-undecanoyl-ACPNADP+ oxidoreductase (3OAR10M11), EC 1.1.1.100
   10-methyl-3-oxo-undecanoyl-ACP + H+ + NADPH <-> 10-methyl-3-hydroxy-undecanoyl-ACP + NADP+  (cytosol)
   Genes: HMPREF0156_RS06845 or HMPREF0156_RS03565 or HMPREF0156_RS04010 or HMPREF0156_RS05865 or HMPREF0156_RS05335 or HMPREF0156_RS03265

16. 10-methyl-3-oxo-dodecanoyl-ACPNADP+ oxidoreductase (3OAR10M12), EC 1.1.1.100
   10-methyl-3-oxo-dodecanoyl-ACP + H+ + NADPH <-> 10-methyl-3-hydroxy-dodecanoyl-ACP + NADP+  (cytosol)
   Genes: HMPREF0156_RS03265 or HMPREF0156_RS05865 or HMPREF0156_RS05335 or HMPREF0156_RS04010 or HMPREF0156_RS06845 or HMPREF0156_RS03565

17. 11-methyl-3-oxo-dodecanoyl-ACPNADP+ oxidoreductase (3OAR11M12), EC 1.1.1.100
   11-methyl-3-oxo-dodecanoyl-ACP + H+ + NADPH <-> 11-methyl-3-hydroxy-dodecanoyl-ACP + NADP+  (cytosol)
   Genes: HMPREF0156_RS06845 or HMPREF0156_RS03565 or HMPREF0156_RS03265 or HMPREF0156_RS05865 or HMPREF0156_RS05335 or HMPREF0156_RS04010

18. 3-oxoacyl-[acyl-carrier-protein] reductase (n-C12:0) (3OAR120), EC 1.1.1.100
   3-Oxododecanoyl-[acyl-carrier protein] + H+ + NADPH <-> (R)-3-Hydroxydodecanoyl-[acyl-carrier protein] + NADP+  (cytosol)
   Genes: HMPREF0156_RS03265 or HMPREF0156_RS05865 or HMPREF0156_RS05335 or HMPREF0156_RS04010 or HMPREF0156_RS06845 or HMPREF0156_RS03565

19. 12-methyl-3-oxo-tridecanoyl-ACPNADP+ oxidoreductase (3OAR12M13), EC 1.1.1.100
   12-methyl-3-oxo-tridecanoyl-ACP + H+ + NADPH <-> 12-methyl-3-hydroxy-tridecanoyl-ACP + NADP+  (cytosol)
   Genes: HMPREF0156_RS05865 or HMPREF0156_RS05335 or HMPREF0156_RS03265 or HMPREF0156_RS04010 or HMPREF0156_RS06845 or HMPREF0156_RS03565

20. 12-methyl-3-oxo-tetra-decanoyl-ACPNADP+ oxidoreductase (3OAR12M14), EC 1.1.1.100
   12-methyl-3-oxo-tetra-decanoyl-ACP + H+ + NADPH <-> 12-methyl-3-hydroxy-tetra-decanoyl-ACP + NADP+  (cytosol)
   Genes: HMPREF0156_RS03565 or HMPREF0156_RS06845 or HMPREF0156_RS04010 or HMPREF0156_RS05335 or HMPREF0156_RS05865 or HMPREF0156_RS03265

21. 13-methyl-3-oxo-tetra-decanoyl-ACPNADP+ oxidoreductase (3OAR13M14), EC 1.1.1.100
   13-methyl-3-oxo-tetra-decanoyl-ACP + H+ + NADPH <-> 13-methyl-3-hydroxy-tetra-decanoyl-ACP + NADP+  (cytosol)
   Genes: HMPREF0156_RS04010 or HMPREF0156_RS05335 or HMPREF0156_RS05865 or HMPREF0156_RS03265 or HMPREF0156_RS03565 or HMPREF0156_RS06845

22. 3-oxoacyl-[acyl-carrier-protein] reductase (n-C14:0) (3OAR140), EC 1.1.1.100
   3-Oxotetradecanoyl-[acyl-carrier protein] + H+ + NADPH <-> (R)-3-Hydroxytetradecanoyl-[acyl-carrier protein] + NADP+  (cytosol)
   Genes: HMPREF0156_RS03565 or HMPREF0156_RS06845 or HMPREF0156_RS04010 or HMPREF0156_RS03265 or HMPREF0156_RS05865 or HMPREF0156_RS05335

23. 14-methyl-3-oxo-pentadecanoyl-ACPNADP+ oxidoreductase (3OAR14M15), EC 1.1.1.100
   14-methyl-3-oxo-pentadecanoyl-ACP + H+ + NADPH <-> 14-methyl-3-hydroxy-pentadecanoyl-ACP + NADP+  (cytosol)
   Genes: HMPREF0156_RS04010 or HMPREF0156_RS05865 or HMPREF0156_RS03265 or HMPREF0156_RS05335 or HMPREF0156_RS06845 or HMPREF0156_RS03565

24. 14-methyl-3-oxo-hexa-decanoyl-ACPNADP+ oxidoreductase (3OAR14M16), EC 1.1.1.100
   14-methyl-3-oxo-hexa-decanoyl-ACP + H+ + NADPH <-> 14-methyl-3-hydroxy-hexa-decanoyl-ACP + NADP+  (cytosol)
   Genes: HMPREF0156_RS03565 or HMPREF0156_RS06845 or HMPREF0156_RS03265 or HMPREF0156_RS05865 or HMPREF0156_RS05335 or HMPREF0156_RS04010

25. 15-methyl-3-oxo-hexa-decanoyl-ACPNADP+ oxidoreductase (3OAR15M16), EC 1.1.1.100
   15-methyl-3-oxo-hexa-decanoyl-ACP + H+ + NADPH <-> 15-methyl-3-hydroxy-hexa-decanoyl-ACP + NADP+  (cytosol)
   Genes: HMPREF0156_RS03265 or HMPREF0156_RS05865 or HMPREF0156_RS05335 or HMPREF0156_RS04010 or HMPREF0156_RS06845 or HMPREF0156_RS03565

26. 3-oxoacyl-[acyl-carrier-protein] reductase (n-C16:0) (3OAR160), EC 1.1.1.100
   3-Oxohexadecanoyl-[acyl-carrier protein] + H+ + NADPH <-> R-3-hydroxypalmitoyl-[acyl-carrier protein] + NADP+  (cytosol)
   Genes: HMPREF0156_RS05865 or HMPREF0156_RS03265 or HMPREF0156_RS05335 or HMPREF0156_RS04010 or HMPREF0156_RS06845 or HMPREF0156_RS03565

27. 3-oxoacyl-[acyl-carrier-protein] reductase (n-C18:0) (3OAR180), EC 1.1.1.100
   3-Oxooctadecanoyl-[acyl-carrier protein] + H+ + NADPH <-> (R)-3-Hydroxyoctadecanoyl-[acyl-carrier protein] + NADP+  (cytosol)
   Genes: HMPREF0156_RS03265 or HMPREF0156_RS05865 or HMPREF0156_RS05335 or HMPREF0156_RS04010 or HMPREF0156_RS03565 or HMPREF0156_RS06845

28. 3-oxoacyl-[acyl-carrier-protein] reductase (n-C4:0) (3OAR40), EC 1.1.1.100
   Acetoacetyl-ACP + H+ + NADPH <-> (3R)-3-Hydroxyacyl-[acyl-carrier protein] + NADP+  (cytosol)
   Genes: HMPREF0156_RS06845 or HMPREF0156_RS03565 or HMPREF0156_RS03265 or HMPREF0156_RS05865 or HMPREF0156_RS05335 or HMPREF0156_RS04010

29. 4-methyl-3-oxo-pentanoyl-ACPNADP+ oxidoreductase (3OAR4M5), EC 1.1.1.100
   4-methyl-3-oxo-pentanoyl-ACP + H+ + NADPH <-> 4-methyl-3-hydroxy-pentanoyl-ACP + NADP+  (cytosol)
   Genes: HMPREF0156_RS06845 or HMPREF0156_RS03565 or HMPREF0156_RS03265 or HMPREF0156_RS05865 or HMPREF0156_RS05335 or HMPREF0156_RS04010

30. 4-methyl-3-oxo-hexanoyl-ACPNADP+ oxidoreductase (3OAR4M6), EC 1.1.1.100
   4-methyl-3-oxo-hexanoyl-ACP + H+ + NADPH <-> 4-methyl-3-hydroxy-hexanoyl-ACP + NADP+  (cytosol)
   Genes: HMPREF0156_RS06845 or HMPREF0156_RS03565 or HMPREF0156_RS04010 or HMPREF0156_RS05865 or HMPREF0156_RS05335 or HMPREF0156_RS03265

31. 5-methyl-3-oxo-hexanoyl-ACPNADP+ oxidoreductase (3OAR5M6), EC 1.1.1.100
   5-methyl-3-oxo-hexanoyl-ACP + H+ + NADPH <-> 5-methyl-3-hydroxy-hexanoyl-ACP + NADP+  (cytosol)
   Genes: HMPREF0156_RS03565 or HMPREF0156_RS06845 or HMPREF0156_RS04010 or HMPREF0156_RS05865 or HMPREF0156_RS03265 or HMPREF0156_RS05335

32. 3-oxoacyl-[acyl-carrier-protein] reductase (n-C6:0) (3OAR60), EC 1.1.1.100
   3-Oxohexanoyl-[acyl-carrier protein] + H+ + NADPH <-> (R)-3-Hydroxyhexanoyl-[acyl-carrier protein] + NADP+  (cytosol)
   Genes: HMPREF0156_RS06845 or HMPREF0156_RS03565 or HMPREF0156_RS04010 or HMPREF0156_RS03265 or HMPREF0156_RS05865 or HMPREF0156_RS05335

33. 6-methyl-3-oxo-heptanoyl-ACPNADP+ oxidoreductase (3OAR6M7), EC 1.1.1.100
   6-methyl-3-oxo-heptanoyl-ACP + H+ + NADPH <-> 6-methyl-3-hydroxy-heptanoyl-ACP + NADP+  (cytosol)
   Genes: HMPREF0156_RS03265 or HMPREF0156_RS05865 or HMPREF0156_RS05335 or HMPREF0156_RS04010 or HMPREF0156_RS03565 or HMPREF0156_RS06845

34. 6-methyl-3-oxo-octanoyl-ACPNADP+ oxidoreductase (3OAR6M8), EC 1.1.1.100
   6-methyl-3-oxo-octanoyl-ACP + H+ + NADPH <-> 6-methyl-3-hydroxy-octanoyl-ACP + NADP+  (cytosol)
   Genes: HMPREF0156_RS03565 or HMPREF0156_RS06845 or HMPREF0156_RS04010 or HMPREF0156_RS05865 or HMPREF0156_RS03265 or HMPREF0156_RS05335

35. 7-methyl-3-oxo-octanoyl-ACPNADP+ oxidoreductase (3OAR7M8), EC 1.1.1.100
   7-methyl-3-oxo-octanoyl-ACP + H+ + NADPH <-> 7-methyl-3-hydroxy-octanoyl-ACP + NADP+  (cytosol)
   Genes: HMPREF0156_RS06845 or HMPREF0156_RS03565 or HMPREF0156_RS04010 or HMPREF0156_RS05335 or HMPREF0156_RS05865 or HMPREF0156_RS03265

36. 3-oxoacyl-[acyl-carrier-protein] reductase (n-C8:0) (3OAR80), EC 1.1.1.100
   3-Oxooctanoyl-[acyl-carrier protein] + H+ + NADPH <-> (R)-3-Hydroxyoctanoyl-[acyl-carrier protein] + NADP+  (cytosol)
   Genes: HMPREF0156_RS03565 or HMPREF0156_RS06845 or HMPREF0156_RS04010 or HMPREF0156_RS05865 or HMPREF0156_RS03265 or HMPREF0156_RS05335

37. 8-methyl-3-oxo-decanoyl-ACPNADP+ oxidoreductase (3OAR8M10), EC 1.1.1.100
   8-methyl-3-oxo-decanoyl-ACP + H+ + NADPH <-> 8-methyl-3-hydroxy-decanoyl-ACP + NADP+  (cytosol)
   Genes: HMPREF0156_RS03265 or HMPREF0156_RS05865 or HMPREF0156_RS05335 or HMPREF0156_RS04010 or HMPREF0156_RS03565 or HMPREF0156_RS06845

38. 8-methyl-3-oxo-nonanoyl-ACPNADP+ oxidoreductase (3OAR8M9), EC 1.1.1.100
   8-methyl-3-oxo-nonanoyl-ACP + H+ + NADPH <-> 8-methyl-3-hydroxy-nonanoyl-ACP + NADP+  (cytosol)
   Genes: HMPREF0156_RS05335 or HMPREF0156_RS05865 or HMPREF0156_RS03265 or HMPREF0156_RS04010 or HMPREF0156_RS03565 or HMPREF0156_RS06845

39. 9-methyl-3-oxo-decanoyl-ACPNADP+ oxidoreductase (3OAR9M10), EC 1.1.1.100
   9-methyl-3-oxo-decanoyl-ACP + H+ + NADPH <-> 9-methyl-3-hydroxy-decanoyl-ACP + NADP+  (cytosol)
   Genes: HMPREF0156_RS04010 or HMPREF0156_RS05865 or HMPREF0156_RS03265 or HMPREF0156_RS05335 or HMPREF0156_RS03565 or HMPREF0156_RS06845

40. 3-oxoacyl-[acyl-carrier-protein] synthase (n-C10:0) (3OAS100), EC 2.3.1.41
   H+ + Malonyl-[acyl-carrier protein] + Octanoyl-ACP (n-C8:0ACP) -> 3-Oxodecanoyl-[acyl-carrier protein] + acyl carrier protein + CO2  (cytosol)
   Genes: (HMPREF0156_RS03255 and (HMPREF0156_RS02890 or HMPREF0156_RS06510 or HMPREF0156_RS06840)) or HMPREF0156_RS06500

41. Fatty-acyl-ACP synthase (n-C14:0ACP), reversed (FAS140ACPrev)
   acyl carrier protein + CO2 + H2O + Myristoyl-ACP (n-C14:0ACP) + 2 NADP+ -> Dodecanoyl-ACP (n-C12:0ACP) + 3 H+ + Malonyl-[acyl-carrier protein] + 2 NADPH  (cytosol)

42. 3-oxoacyl-[acyl-carrier-protein] synthase (n-C14:0) (3OAS140), EC 2.3.1.41
   Dodecanoyl-ACP (n-C12:0ACP) + H+ + Malonyl-[acyl-carrier protein] -> 3-Oxotetradecanoyl-[acyl-carrier protein] + acyl carrier protein + CO2  (cytosol)
   Genes: (HMPREF0156_RS03255 and (HMPREF0156_RS02890 or HMPREF0156_RS06840 or HMPREF0156_RS06510)) or HMPREF0156_RS06500

43. 10-methyl-undecanoyl-ACPmalonyl-[acyl-carrier-protein] C-acyltransferase (decarboxylating) (3OAS10M11), EC 2.3.1.41
   10-methyl-undecanoyl-ACP + H+ + Malonyl-[acyl-carrier protein] -> 12-methyl-3-oxo-tridecanoyl-ACP + acyl carrier protein + CO2  (cytosol)
   Genes: HMPREF0156_RS03255 and (HMPREF0156_RS02890 or HMPREF0156_RS06840 or HMPREF0156_RS06510)

44. 10-methyl-dodecanoyl-ACPmalonyl-[acyl-carrier-protein] C-acyltransferase (decarboxylating) (3OAS10M12), EC 2.3.1.41
   10-methyl-dodecanoyl-ACP + H+ + Malonyl-[acyl-carrier protein] -> 12-methyl-3-oxo-tetra-decanoyl-ACP + acyl carrier protein + CO2  (cytosol)
   Genes: (HMPREF0156_RS02890 or HMPREF0156_RS06510 or HMPREF0156_RS06840) and HMPREF0156_RS03255

45. 11-methyl-dodecanoyl-ACPmalonyl-[acyl-carrier-protein] C-acyltransferase (decarboxylating) (3OAS11M12), EC 2.3.1.41
   11-methyl-dodecanoyl-ACP + H+ + Malonyl-[acyl-carrier protein] -> 13-methyl-3-oxo-tetra-decanoyl-ACP + acyl carrier protein + CO2  (cytosol)
   Genes: (HMPREF0156_RS06840 or HMPREF0156_RS06510 or HMPREF0156_RS02890) and HMPREF0156_RS03255

46. 3-oxoacyl-[acyl-carrier-protein] synthase (n-C12:0) (3OAS120), EC 2.3.1.41
   Decanoyl-ACP (n-C10:0ACP) + H+ + Malonyl-[acyl-carrier protein] -> 3-Oxododecanoyl-[acyl-carrier protein] + acyl carrier protein + CO2  (cytosol)
   Genes: ((HMPREF0156_RS02890 or HMPREF0156_RS06840 or HMPREF0156_RS06510) and HMPREF0156_RS03255) or HMPREF0156_RS06500

47. 12-methyl-tridecanoyl-ACPmalonyl-[acyl-carrier-protein] C-acyltransferase (decarboxylating) (3OAS12M13), EC 2.3.1.41
   12-methyl-tridecanoyl-ACP + H+ + Malonyl-[acyl-carrier protein] -> 14-methyl-3-oxo-pentadecanoyl-ACP + acyl carrier protein + CO2  (cytosol)
   Genes: HMPREF0156_RS03255 and (HMPREF0156_RS02890 or HMPREF0156_RS06510 or HMPREF0156_RS06840)

48. 12-methyl-tetra-decanoyl-ACPmalonyl-[acyl-carrier-protein] C-acyltransferase (decarboxylating) (3OAS12M14), EC 2.3.1.41
   12-methyl-tetra-decanoyl-ACP + H+ + Malonyl-[acyl-carrier protein] -> 14-methyl-3-oxo-hexa-decanoyl-ACP + acyl carrier protein + CO2  (cytosol)
   Genes: (HMPREF0156_RS06510 or HMPREF0156_RS06840 or HMPREF0156_RS02890) and HMPREF0156_RS03255

49. 13-methyl-tetra-decanoyl-ACPmalonyl-[acyl-carrier-protein] C-acyltransferase (decarboxylating) (3OAS13M14), EC 2.3.1.41
   13-methyl-tetra-decanoyl-ACP + H+ + Malonyl-[acyl-carrier protein] -> 15-methyl-3-oxo-hexa-decanoyl-ACP + acyl carrier protein + CO2  (cytosol)
   Genes: HMPREF0156_RS03255 and (HMPREF0156_RS06840 or HMPREF0156_RS06510 or HMPREF0156_RS02890)

50. 3-oxoacyl-[acyl-carrier-protein] synthase (n-C16:0) (3OAS160), EC 2.3.1.41
   H+ + Malonyl-[acyl-carrier protein] + Myristoyl-ACP (n-C14:0ACP) -> 3-Oxohexadecanoyl-[acyl-carrier protein] + acyl carrier protein + CO2  (cytosol)
   Genes: (HMPREF0156_RS03255 and (HMPREF0156_RS02890 or HMPREF0156_RS06840 or HMPREF0156_RS06510)) or HMPREF0156_RS06500

51. 3-oxoacyl-[acyl-carrier-protein] synthase (n-C18:0) (3OAS180), EC 2.3.1.41
   H+ + Malonyl-[acyl-carrier protein] + Palmitoyl-ACP (n-C16:0ACP) -> 3-Oxooctadecanoyl-[acyl-carrier protein] + acyl carrier protein + CO2  (cytosol)
   Genes: HMPREF0156_RS03255 and (HMPREF0156_RS02890 or HMPREF0156_RS06840 or HMPREF0156_RS06510)

52. 2-methylpropionyl-ACPmalonyl-[acyl-carrier-protein] C-acyltransferase (decarboxylating) (3OAS2M3), EC 2.3.1.41
   2-methylpropionyl-ACP,isobutyryl-ACP + H+ + Malonyl-[acyl-carrier protein] -> 4-methyl-3-oxo-pentanoyl-ACP + acyl carrier protein + CO2  (cytosol)
   Genes: (HMPREF0156_RS06840 or HMPREF0156_RS06510 or HMPREF0156_RS02890) and HMPREF0156_RS03255

53. 3-methylbutanoyl-ACPmalonyl-[acyl-carrier-protein] C-acyltransferase (decarboxylating) (3OAS3M4), EC 2.3.1.41
   3-methylbutanoyl-ACP,isovaleryl-ACP + H+ + Malonyl-[acyl-carrier protein] -> 5-methyl-3-oxo-hexanoyl-ACP + acyl carrier protein + CO2  (cytosol)
   Genes: (HMPREF0156_RS06840 or HMPREF0156_RS06510 or HMPREF0156_RS02890) and HMPREF0156_RS03255

54. 4-methyl-3-oxo-hexanoyl-ACPmalonyl-[acyl-carrier-protein] C-acyltransferase (decarboxylating) (3OAS4M3O6), EC 2.3.1.41
   2-methylbutanoyl-ACP,2-methylbutyryl-ACP + H+ + Malonyl-[acyl-carrier protein] -> 4-methyl-3-oxo-hexanoyl-ACP + acyl carrier protein + CO2  (cytosol)
   Genes: HMPREF0156_RS03255 and (HMPREF0156_RS06840 or HMPREF0156_RS06510 or HMPREF0156_RS02890)

55. 4-methyl-pentanoyl-ACPmalonyl-[acyl-carrier-protein] C-acyltransferase (decarboxylating) (3OAS4M5), EC 2.3.1.41
   4-methyl-pentanoyl-ACP + H+ + Malonyl-[acyl-carrier protein] -> 6-methyl-3-oxo-heptanoyl-ACP + acyl carrier protein + CO2  (cytosol)
   Genes: HMPREF0156_RS03255 and (HMPREF0156_RS02890 or HMPREF0156_RS06840 or HMPREF0156_RS06510)

56. 4-methyl-hexanoyl-ACPmalonyl-[acyl-carrier-protein] C-acyltransferase (decarboxylating) (3OAS4M6), EC 2.3.1.41
   4-methyl-hexanoyl-ACP + H+ + Malonyl-[acyl-carrier protein] -> 6-methyl-3-oxo-octanoyl-ACP + acyl carrier protein + CO2  (cytosol)
   Genes: (HMPREF0156_RS06510 or HMPREF0156_RS06840 or HMPREF0156_RS02890) and HMPREF0156_RS03255

57. 5-methyl-hexanoyl-ACPmalonyl-[acyl-carrier-protein] C-acyltransferase (decarboxylating) (3OAS5M6), EC 2.3.1.41
   5-methyl-hexanoyl-ACP + H+ + Malonyl-[acyl-carrier protein] -> 7-methyl-3-oxo-octanoyl-ACP + acyl carrier protein + CO2  (cytosol)
   Genes: (HMPREF0156_RS02890 or HMPREF0156_RS06840 or HMPREF0156_RS06510) and HMPREF0156_RS03255

58. 3-oxoacyl-[acyl-carrier-protein] synthase (n-C6:0) (3OAS60), EC 2.3.1.41
   Butyryl-ACP (n-C4:0ACP) + H+ + Malonyl-[acyl-carrier protein] -> 3-Oxohexanoyl-[acyl-carrier protein] + acyl carrier protein + CO2  (cytosol)
   Genes: ((HMPREF0156_RS06510 or HMPREF0156_RS06840 or HMPREF0156_RS02890) and HMPREF0156_RS03255) or HMPREF0156_RS06500

59. 6-methyl-heptanoyl-ACPmalonyl-[acyl-carrier-protein] C-acyltransferase (decarboxylating) (3OAS6M7), EC 2.3.1.41
   6-methyl-heptanoyl-ACP + H+ + Malonyl-[acyl-carrier protein] -> 8-methyl-3-oxo-nonanoyl-ACP + acyl carrier protein + CO2  (cytosol)
   Genes: (HMPREF0156_RS02890 or HMPREF0156_RS06840 or HMPREF0156_RS06510) and HMPREF0156_RS03255

60. 6-methyl-octanoyl-ACPmalonyl-[acyl-carrier-protein] C-acyltransferase (decarboxylating) (3OAS6M8), EC 2.3.1.41
   6-methyl-octanoyl-ACP + H+ + Malonyl-[acyl-carrier protein] -> 8-methyl-3-oxo-decanoyl-ACP + acyl carrier protein + CO2  (cytosol)
   Genes: HMPREF0156_RS03255 and (HMPREF0156_RS06510 or HMPREF0156_RS06840 or HMPREF0156_RS02890)

61. 7-methyl-octanoyl-ACPmalonyl-[acyl-carrier-protein] C-acyltransferase (decarboxylating) (3OAS7M8), EC 2.3.1.41
   7-methyl-octanoyl-ACP + H+ + Malonyl-[acyl-carrier protein] -> 9-methyl-3-oxo-decanoyl-ACP + acyl carrier protein + CO2  (cytosol)
   Genes: HMPREF0156_RS03255 and (HMPREF0156_RS06840 or HMPREF0156_RS06510 or HMPREF0156_RS02890)

62. 3-oxoacyl-[acyl-carrier-protein] synthase (n-C8:0) (3OAS80), EC 2.3.1.41
   H+ + Hexanoyl-ACP (n-C6:0ACP) + Malonyl-[acyl-carrier protein] -> 3-Oxooctanoyl-[acyl-carrier protein] + acyl carrier protein + CO2  (cytosol)
   Genes: (HMPREF0156_RS03255 and (HMPREF0156_RS02890 or HMPREF0156_RS06510 or HMPREF0156_RS06840)) or HMPREF0156_RS06500

63. 8-methyl-decanoyl-ACPmalonyl-[acyl-carrier-protein] C-acyltransferase (decarboxylating) (3OAS8M10), EC 2.3.1.41
   8-methyl-decanoyl-ACP + H+ + Malonyl-[acyl-carrier protein] -> 10-methyl-3-oxo-dodecanoyl-ACP + acyl carrier protein + CO2  (cytosol)
   Genes: HMPREF0156_RS03255 and (HMPREF0156_RS02890 or HMPREF0156_RS06510 or HMPREF0156_RS06840)

64. 8-methyl-nonanoyl-ACPmalonyl-[acyl-carrier-protein] C-acyltransferase (decarboxylating) (3OAS8M9), EC 2.3.1.41
   8-methyl-nonanoyl-ACP + H+ + Malonyl-[acyl-carrier protein] -> 10-methyl-3-oxo-undecanoyl-ACP + acyl carrier protein + CO2  (cytosol)
   Genes: (HMPREF0156_RS06510 or HMPREF0156_RS06840 or HMPREF0156_RS02890) and HMPREF0156_RS03255

65. 9-methyl-decanoyl-ACPmalonyl-[acyl-carrier-protein] C-acyltransferase (decarboxylating) (3OAS9M10), EC 2.3.1.41
   9-methyl-decanoyl-ACP + H+ + Malonyl-[acyl-carrier protein] -> 11-methyl-3-oxo-dodecanoyl-ACP + acyl carrier protein + CO2  (cytosol)
   Genes: HMPREF0156_RS03255 and (HMPREF0156_RS06510 or HMPREF0156_RS06840 or HMPREF0156_RS02890)

66. beta-ketoacyl-ACP synthase (KAS14), EC 2.3.1.41
   Acetyl-ACP + H+ + Malonyl-[acyl-carrier protein] -> acyl carrier protein + Acetoacetyl-ACP + CO2  (cytosol)
   Genes: ((HMPREF0156_RS02890 or HMPREF0156_RS06840 or HMPREF0156_RS06510) and HMPREF0156_RS03255) or HMPREF0156_RS06500

Genes: HMPREF0156_RS03565, HMPREF0156_RS06845, HMPREF0156_RS04010, HMPREF0156_RS03265, HMPREF0156_RS05865, HMPREF0156_RS05335, HMPREF0156_RS03255, HMPREF0156_RS02890, HMPREF0156_RS06510, HMPREF0156_RS06840, HMPREF0156_RS06500, HMPREF0156_RS08495